Cardiolipin Biosynthesis CL(18:1(9Z)/14:0/18:4(6Z,9Z,12Z,15Z)/18:0) (SMP0651811)

Organism: Rattus norvegicus
Category: Metabolite Pathway / Metabolic
Propagated by homology from SMP0213930

Summary:
Cardiolipin (CL) is an important component of the inner mitochondrial membrane where it constitutes about 20% of the total lipid composition. It is essential for the optimal function of numerous enzymes that are involved in mitochondrial energy metabolism (Wikipedia). Cardiolipin biosynthesis occurs mainly in the mitochondria, but there also exists an alternative synthesis route for CDP-diacylglycerol that takes place in the endoplasmic reticulum. This second route may supplement this pathway. All membrane-localized enzymes are coloured dark green in the image. First, dihydroxyacetone phosphate (or glycerone phosphate) from glycolysis is used by the cytosolic enzyme glycerol-3-phosphate dehydrogenase [NAD(+)] to synthesize sn-glycerol 3-phosphate. Second, the mitochondrial outer membrane enzyme glycerol-3-phosphate acyltransferase esterifies an acyl-group to the sn-1 position of sn-glycerol 3-phosphate to form 1-acyl-sn-glycerol 3-phosphate (lysophosphatidic acid or LPA). Third, the enzyme 1-acyl-sn-glycerol-3-phosphate acyltransferase converts LPA into phosphatidic acid (PA or 1,2-diacyl-sn-glycerol 3-phosphate) by esterifying an acyl-group to the sn-2 position of the glycerol backbone. PA is then transferred to the inner mitochondrial membrane to continue cardiolipin synthesis. Fourth, magnesium-dependent phosphatidate cytidylyltransferase catalyzes the conversion of PA into CDP-diacylglycerol. Fifth, CDP-diacylglycerol--glycerol-3-phosphate 3-phosphatidyltransferase synthesizes phosphatidylglycerophosphate (PGP). Sixth, phosphatidylglycerophosphatase and protein-tyrosine phosphatase dephosphorylates PGP to form phosphatidylglycerol (PG). Last, cardiolipin synthase catalyzes the synthesis of cardiolipin by transferring a phosphatidyl group from a second CDP-diacylglycerol to PG. It requires a divalent metal cation cofactor.

References:
PMID 15057822, PMID 22673903, PMID 15489334, PMID 15632090